One subsystem of GCA_000012845.1 (dienerlab/2026_strain_course), a genome-scale metabolic model of an organism or community that the file does not name: 57 reactions and 4 genes.

reaction | equation | compartment | EC | gene rule | PMID
2,5-dioxopentanoate:NADP+ 5-oxidoreductase | H2O + NADP + 2,5-Dioxopentanoate ⇌ 2 H+ + NADPH + 2-Oxoglutarate | cytosol | 1.2.1.3 | CP000140_1_2118 | -
Acetaldehyde:NAD+ oxidoreductase | H2O + NAD + Acetaldehyde → 2 H+ + NADH + Acetate | cytosol | 1.2.1.3 | CP000140_1_2118 | -
3-aminopropanal:NAD+ oxidoreductase | 2 H+ + NADH + beta-Alanine ⇌ H2O + NAD + 3-Aminopropanal | cytosol | 1.2.1.3 | CP000140_1_2118 | -
Butanoate:CoA ligase (AMP-forming) | ATP + CoA + Butyrate → H+ + AMP + PPi + Butyryl-CoA | cytosol | 6.2.1.2, 6.2.1.3 | CP000140_1_2286 or CP000140_1_2777 or CP000140_1_2794 | -
Palmitate:CoA ligase (AMP-forming) | ATP + CoA + Palmitate → H+ + AMP + PPi + Palmitoyl-CoA | cytosol | 6.2.1.2, 6.2.1.3 | CP000140_1_2286 or CP000140_1_2777 or CP000140_1_2794 | -
D-Glyceraldehyde:NAD+ oxidoreductase | H2O + NAD + D-Glyceraldehyde → 2 H+ + NADH + Glycerate | cytosol | 1.2.1.3 | CP000140_1_2118 | -
4-Aminobutyraldehyde:NAD+ oxidoreductase | H2O + NADP + 4-Aminobutanal → 2 H+ + NADPH + GABA | cytosol | 1.2.1.3 | CP000140_1_2118 | -
4-aminobutanal:NAD+ 1-oxidoreductase | H2O + NAD + 4-Aminobutanal → 2 H+ + NADH + GABA | cytosol | 1.2.1.3 | CP000140_1_2118 | -
Indole-3-acetaldehyde:NAD+ oxidoreductase | H2O + NAD + Indoleacetaldehyde ⇌ 2 H+ + NADH + Indoleacetate | cytosol | 1.2.1.3 | CP000140_1_2118 | -
2-Propyn-1-al:NAD+ oxidoreductase | H2O + NAD + 2-Propyn-1-al ⇌ 2 H+ + NADH + Propynoate | cytosol | 1.2.1.3 | CP000140_1_2118 | -
D-Glucuronolactone:NAD+ oxidoreductase | 2 H2O + NAD + Glucurone → 3 H+ + NADH + D-Glucarate | cytosol | 1.2.1.3 | CP000140_1_2118 | -
4-Trimethylammoniobutanal:NAD+ 1-oxidoreductase | H2O + NAD + 4-Trimethylammoniobutanal ⇌ 2 H+ + NADH + gamma-butyrobetaine | cytosol | 1.2.1.3 | CP000140_1_2118 | -
3,4-Dihydroxyphenylacetaldehyde:NAD+ oxidoreductase | H2O + NAD + Protocatechuatealdehyde ⇌ 2 H+ + NADH + Homoprotocatechuate | cytosol | 1.2.1.29 | CP000140_1_2118 | -
(S)-Methylmalonate semialdehyde:NAD+ oxidoreductase | H2O + NAD + 3-Oxo-2-methylpropanoate ⇌ 2 H+ + NADH + Methylmalonate | cytosol | 1.2.1.3 | CP000140_1_2118 | -
Imidazole acetaldehyde:NAD+ oxidoreductase | H2O + NAD + Imidazole acetaldehyde ⇌ 2 H+ + NADH + 4-Imidazoleacetate | cytosol | 1.2.1.3 | CP000140_1_2118 | -
3alpha,7alpha-Dihydroxy-5beta-cholestan-26-al:NAD+ oxidoreductase | H2O + NAD + 3alpha,7alpha-Dihydroxy-5beta-cholestan-26-al ⇌ 2 H+ + NADH + 3alpha,7alpha-Dihydroxy-5beta-cholestanate | cytosol | 1.2.1.3 | CP000140_1_2118 | -
3,4-Dihydroxymandelaldehyde:NAD+ oxidoreductase | H2O + NAD + 3,4-Dihydroxymandelaldehyde ⇌ 2 H+ + NADH + Dihydroxymandelic acid | cytosol | 1.2.1.3 | CP000140_1_2118 | -
3-Methoxy-4-hydroxyphenylglycolaldehyde:NAD+ oxidoreductase | H2O + NAD + 3-Methoxy-4-hydroxyphenylglycolaldehyde ⇌ 2 H+ + NADH + Vanillylmandelic acid | cytosol | 1.2.1.3 | CP000140_1_2118 | -
5-Hydroxyindoleacetaldehyde:NAD+ oxidoreductase | H2O + NAD + 5-Hydroxyindoleacetaldehyde ⇌ 2 H+ + NADH + 5-Hydroxyindoleacetate | cytosol | 1.2.1.3 | CP000140_1_2118 | -
N4-Acetylaminobutanal:NAD+ oxidoreductase | H2O + NAD + N4-Acetylaminobutanal ⇌ 2 H+ + NADH + 4-Acetamidobutanoate | cytosol | 1.2.1.3 | CP000140_1_2118 | -
Chloroacetaldehyde:NAD+ oxidoreductase | H2O + NAD + 2-Chloroethanal ⇌ 2 H+ + NADH + Chloroacetic acid | cytosol | 1.2.1.3 | CP000140_1_2118 | -
Aldehyde:NAD+ oxidoreductase | H2O + NAD + Perillaldehyde ⇌ 2 H+ + NADH + Perillic acid | cytosol | 1.2.1.3 | CP000140_1_2118 | -
FACOAL140(ISO) | ATP + CoA + fa1 → AMP + PPi + fa1coa | cytosol | 6.2.1.2, 6.2.1.3 | CP000140_1_2286 or CP000140_1_2777 or CP000140_1_2794 | -
FACOAL150(anteiso) | ATP + CoA + fa4 → AMP + PPi + fa4coa | cytosol | 6.2.1.2, 6.2.1.3 | CP000140_1_2286 or CP000140_1_2777 or CP000140_1_2794 | -
FACOAL150(ISO) | ATP + CoA + fa3 → AMP + PPi + fa3coa | cytosol | 6.2.1.2, 6.2.1.3 | CP000140_1_2286 or CP000140_1_2777 or CP000140_1_2794 | -
FACOAL160(ISO) | ATP + CoA + fa6 → AMP + PPi + fa6coa | cytosol | 6.2.1.2, 6.2.1.3 | CP000140_1_2286 or CP000140_1_2777 or CP000140_1_2794 | -
FACOAL170(anteiso) | ATP + CoA + fa12 → AMP + PPi + fa12coa | cytosol | 6.2.1.2, 6.2.1.3 | CP000140_1_2286 or CP000140_1_2777 or CP000140_1_2794 | -
FACOAL170(ISO) | ATP + CoA + fa11 → AMP + PPi + fa11coa | cytosol | 6.2.1.2, 6.2.1.3 | CP000140_1_2286 or CP000140_1_2777 or CP000140_1_2794 | -
acyl-coenzyme A ligase | ATP + CoA + Myristic acid → H+ + AMP + PPi + Myristoyl-CoA | cytosol | 6.2.1.2, 6.2.1.3 | CP000140_1_2286 or CP000140_1_2777 or CP000140_1_2794 | -
fatty-acid-CoA ligase (decanoate transport via vectoral Co-A coupling) | ATP [cytosol] + CoA [cytosol] + H+ [extracellular space] + Decanoate [extracellular space] → 2 H+ [cytosol] + AMP [cytosol] + PPi [cytosol] + Decanoyl-CoA [cytosol] | several | 6.2.1.2, 6.2.1.3 | CP000140_1_2286 or CP000140_1_2777 or CP000140_1_2794 | -
fatty-acid-CoA ligase (dodecanoate transport via vectoral Co-A coupling) | ATP [cytosol] + CoA [cytosol] + H+ [extracellular space] + ddca [extracellular space] → 2 H+ [cytosol] + AMP [cytosol] + PPi [cytosol] + Lauroyl-CoA [cytosol] | several | 6.2.1.2, 6.2.1.3 | CP000140_1_2286 or CP000140_1_2777 or CP000140_1_2794 | -
fatty-acid-CoA ligase (tetradecanoate transport via vectoral Co-A coupling) | ATP [cytosol] + CoA [cytosol] + H+ [extracellular space] + Myristic acid [extracellular space] → 2 H+ [cytosol] + AMP [cytosol] + PPi [cytosol] + Myristoyl-CoA [cytosol] | several | 6.2.1.2, 6.2.1.3 | CP000140_1_2286 or CP000140_1_2777 or CP000140_1_2794 | -
fatty-acid-CoA ligase (tetradecenoate transport via vectoral Co-A coupling) | ATP [cytosol] + CoA [cytosol] + H+ [extracellular space] + tetradecenoate [extracellular space] → H+ [cytosol] + AMP [cytosol] + PPi [cytosol] + Tetradecenoyl-CoA [cytosol] | several | 6.2.1.2, 6.2.1.3 | CP000140_1_2286 or CP000140_1_2777 or CP000140_1_2794 | -
fatty-acid-CoA ligase (hexadecanoate transport via vectoral Co-A coupling) | ATP [cytosol] + CoA [cytosol] + H+ [extracellular space] + Palmitate [extracellular space] → 2 H+ [cytosol] + AMP [cytosol] + PPi [cytosol] + Palmitoyl-CoA [cytosol] | several | 6.2.1.2, 6.2.1.3 | CP000140_1_2286 or CP000140_1_2777 or CP000140_1_2794 | -
fatty-acid-CoA ligase (hexadecenoate transport via vectoral Co-A coupling) | ATP [cytosol] + CoA [cytosol] + H+ [extracellular space] + hexadecenoate [extracellular space] → H+ [cytosol] + AMP [cytosol] + PPi [cytosol] + Hexadecenoyl-CoA [cytosol] | several | 6.2.1.2, 6.2.1.3 | CP000140_1_2286 or CP000140_1_2777 or CP000140_1_2794 | -
fatty-acid-CoA ligase (octadecanoate transport via vectoral Co-A coupling) | ATP [cytosol] + CoA [cytosol] + H+ [extracellular space] + ocdca [extracellular space] → 2 H+ [cytosol] + AMP [cytosol] + PPi [cytosol] + strcoa [cytosol] | several | 6.2.1.2, 6.2.1.3 | CP000140_1_2286 or CP000140_1_2777 or CP000140_1_2794 | -
fatty-acid-CoA ligase (octadecenoate transport via vectoral Co-A coupling) | ATP [cytosol] + CoA [cytosol] + H+ [extracellular space] + octadecenoate [extracellular space] → H+ [cytosol] + AMP [cytosol] + PPi [cytosol] + Octadecenoyl-CoA [cytosol] | several | 6.2.1.2, 6.2.1.3 | CP000140_1_2286 or CP000140_1_2777 or CP000140_1_2794 | -
fatty-acid-CoA ligase (hexanoate transport via vectoral Co-A coupling) | ATP [cytosol] + CoA [cytosol] + H+ [extracellular space] + Hexanoate [extracellular space] → 2 H+ [cytosol] + AMP [cytosol] + PPi [cytosol] + Hexanoyl-CoA [cytosol] | several | 6.2.1.2, 6.2.1.3 | CP000140_1_2286 or CP000140_1_2777 or CP000140_1_2794 | -
fatty-acid-CoA ligase (octanoate transport via vectoral Co-A coupling) | ATP [cytosol] + CoA [cytosol] + H+ [extracellular space] + octanoate [extracellular space] → 2 H+ [cytosol] + AMP [cytosol] + PPi [cytosol] + Octanoyl-CoA [cytosol] | several | 6.2.1.2, 6.2.1.3 | CP000140_1_2286 or CP000140_1_2777 or CP000140_1_2794 | -
fatty-acid--CoA ligase (octadecynoate) | ATP + CoA + octadecynoate → AMP + PPi + Octadecynoyl-CoA | cytosol | 6.2.1.2, 6.2.1.3 | CP000140_1_2286 or CP000140_1_2777 or CP000140_1_2794 | -
acyl-coenzyme A ligase | ATP + CoA + ocdca → H+ + AMP + PPi + strcoa | cytosol | 6.2.1.2, 6.2.1.3 | CP000140_1_2286 or CP000140_1_2777 or CP000140_1_2794 | -
acyl-coenzyme A ligase | ATP + CoA + ddca → H+ + AMP + PPi + Lauroyl-CoA | cytosol | 6.2.1.2, 6.2.1.3 | CP000140_1_2286 or CP000140_1_2777 or CP000140_1_2794 | -
fatty-acid--CoA ligase (decanoate), peroxisomal | ATP + CoA + Decanoate → H+ + AMP + PPi + Decanoyl-CoA | cytosol | 6.2.1.2, 6.2.1.3 | CP000140_1_2286 or CP000140_1_2777 or CP000140_1_2794 | -
1-octanal dehydrogenase (NAD+) | H2O + NAD + octanal ⇌ 2 H+ + NADH + octanoate | cytosol | 1.2.1.3 | CP000140_1_2118 | -
octanoyl-CoA ligase | ATP + CoA + octanoate → H+ + AMP + PPi + Octanoyl-CoA | cytosol | 6.2.1.2, 6.2.1.3 | CP000140_1_2286 or CP000140_1_2777 or CP000140_1_2794 | -
fatty aldehyde dehydrogenase | H2O + NAD + 1-Octanal ⇌ 2 H+ + NADH + octanoate | cytosol | 1.2.1.3 | CP000140_1_2118 | -
fatty-acid--CoA ligase (Iso-C16:1) | ATP + CoA + Fatty acid (Iso-C16:1) ⇌ H+ + AMP + PPi + Iso-C16:1 CoA | cytosol | 6.2.1.2, 6.2.1.3 | CP000140_1_2286 or CP000140_1_2777 or CP000140_1_2794 | -
fatty-acid--CoA ligase (anteiso-C17:1) | ATP + CoA + Fatty acid (Anteiso-C17:1) ⇌ H+ + AMP + PPi + Anteiso-C17:1 CoA | cytosol | 6.2.1.2, 6.2.1.3 | CP000140_1_2286 or CP000140_1_2777 or CP000140_1_2794 | -
fatty-acid--CoA ligase (Iso-C17:1) | ATP + CoA + Fatty acid (Iso-C17:1) ⇌ H+ + AMP + PPi + Iso-C17:1 CoA | cytosol | 6.2.1.2, 6.2.1.3 | CP000140_1_2286 or CP000140_1_2777 or CP000140_1_2794 | -
fatty-acid--CoA ligase (Iso-C14:0) | ATP + CoA + fa1 → AMP + PPi + Iso-C14:0 CoA | cytosol | 6.2.1.2, 6.2.1.3 | CP000140_1_2286 or CP000140_1_2777 or CP000140_1_2794 | -
fatty-acid--CoA ligase (anteiso-C15:0) | ATP + CoA + fa4 → AMP + PPi + Anteiso-C15:0 CoA | cytosol | 6.2.1.2, 6.2.1.3 | CP000140_1_2286 or CP000140_1_2777 or CP000140_1_2794 | -
fatty-acid--CoA ligase (Iso-C15:0) | ATP + CoA + fa3 → AMP + PPi + Iso-C15:0 CoA | cytosol | 6.2.1.2, 6.2.1.3 | CP000140_1_2286 or CP000140_1_2777 or CP000140_1_2794 | -
fatty-acid--CoA ligase (Iso-C16:0) | ATP + CoA + fa6 → AMP + PPi + Iso-C16:0 CoA | cytosol | 6.2.1.2, 6.2.1.3 | CP000140_1_2286 or CP000140_1_2777 or CP000140_1_2794 | -
fatty-acid--CoA ligase (Iso-C17:0) | ATP + CoA + fa11 → AMP + PPi + Iso-C17:0 CoA | cytosol | 6.2.1.2, 6.2.1.3 | CP000140_1_2286 or CP000140_1_2777 or CP000140_1_2794 | -
octanal dehydrogenase | H2O + NAD + 1-Octanal → 2 H+ + NADH + octanoate | cytosol | 1.2.1.3 | CP000140_1_2118 | -
acyl coa transferase (c18:1(c9)) | ATP + CoA + Oleate → H+ + AMP + PPi + cis-octadec-9-enoyl-coa | cytosol | 6.2.1.2, 6.2.1.3 | CP000140_1_2286 or CP000140_1_2777 or CP000140_1_2794 | -
3-Butyn-1-al:NAD+ oxidoreductase | H2O + NAD + 3-Butyn-1-al ⇌ 2 H+ + NADH + 3-Butynoate | cytosol | 1.2.1.3 | CP000140_1_2118 | -

Subsystem: octane oxidation